D-Alanine metabolism in Chlamydia trachomatis L2b/CV204
Subsystem of Path2Models BMID000000142312, a genome-scale metabolic model of Chlamydia trachomatis L2b/CV204. It holds 1 reaction and 1 gene.
The model assigns no subsystems; reactions are grouped by the KEGG pathway of their KEGG reaction, so a group may be only a fragment of its pathway. Arrows are two-way because the pipeline did not curate directions.

reaction | equation | compartment | EC | gene rule | PMID
D-alanine:D-alanine ligase (ADP-forming) | H(+) + D-alanyl-D-alanine + ADP + phosphate ⇌ 2 D-alanine zwitterion + ATP | intracellular | 6.3.2.4 | MetaCyc_GJU4_811_MONOMER | -